# De Novo Triacylglycerol Biosynthesis TG(20:3(5Z,8Z,11Z)/20:4(5Z,8Z,11Z,14Z)/18:3(9Z,12Z,15Z)) (PW157499)

Organism: Bos taurus
Category: Metabolic
Propagated by homology from PW024133

## Summary
A triglyceride (TG, triacylglycerol, TAG, or triacylglyceride) is an ester derived from glycerol and three fatty acids. Triglycerides are the main constituents of body fat in humans and other animals, as well as vegetable fat. They are also present in the blood to enable the bidirectional transference of adipose fat and blood glucose from the liver, and are a major component of human skin oils. (Wikipedia) De novo biosynthesis of triglycerides is also known as the phosphatidic acid pathway, and it is mainly associated with the liver and adipose tissue. All membrane-localized enzymes are coloured dark green in the image. First, dihydroxyacetone phosphate (or glycerone phosphate) from glycolysis is used by the cytosolic enzyme glycerol-3-phosphate dehydrogenase [NAD(+)] to synthesize sn-glycerol 3-phosphate. Second, the mitochondrial outer membrane enzyme glycerol-3-phosphate acyltransferase esterifies an acyl-group to the sn-1 position of sn-glycerol 3-phosphate to form 1-acyl-sn-glycerol 3-phosphate (lysophosphatidic acid or LPA). The next three steps are localized to the endoplasmic reticulum membrane. The enzyme 1-acyl-sn-glycerol-3-phosphate acyltransferase converts LPA into phosphatidic acid (1,2-diacyl-sn-glycerol 3-phosphate) by esterifying an acyl-group to the sn-2 position of the glycerol backbone. Next, magnesium-dependent phosphatidate phosphatase catalyzes the conversion of phosphatidic acid into diacylglycerol. Last, the enzyme diacylglycerol O-acyltransferase synthesizes triacylglycerol from diacylglycerol and a fatty acyl-CoA.

## Reactions among these elements
1. Dihydroxyacetone phosphate + NADH => Glycerol 3-phosphate + NAD; catalyst: Glycerol-3-phosphate dehydrogenase [NAD(+)], cytoplasmic (GPD1)
2. Meadoyl-CoA + Glycerol 3-phosphate => Coenzyme A + LysoPA(20:3(5Z,8Z,11Z)/0:0); catalyst: Glycerol-3-phosphate acyltransferase (GNPAT)
3. LysoPA(20:3(5Z,8Z,11Z)/0:0) + Arachidonyl-CoA => Coenzyme A + PA(20:3(5Z,8Z,11Z)/20:4(5Z,8Z,11Z,14Z)); catalyst: 1-Acyl-sn-glycerol-3-phosphate acyltransferase (AGPAT1)
4. PA(20:3(5Z,8Z,11Z)/20:4(5Z,8Z,11Z,14Z)) + Water => DG(20:3(5Z,8Z,11Z)/20:4(5Z,8Z,11Z,14Z)/0:0) + Phosphate; catalyst: Phosphatidate phosphatase
5. DG(20:3(5Z,8Z,11Z)/20:4(5Z,8Z,11Z,14Z)/0:0) + α-Linolenoyl-CoA => TG(20:3(5Z,8Z,11Z)/20:4(5Z,8Z,11Z,14Z)/18:3(9Z,12Z,15Z)) + Coenzyme A; catalyst: Diacylglycerol O-acyltransferase

## Proteins
Glycerol-3-phosphate dehydrogenase [NAD(+)], cytoplasmic (GPD1, Q5EA88)

## Metabolites
Arachidonyl-CoA; Coenzyme A; DG(20:3(5Z,8Z,11Z)/20:4(5Z,8Z,11Z,14Z)/0:0); Dihydroxyacetone phosphate; Glycerol 3-phosphate; Hydrogen Ion; LysoPA(20:3(5Z,8Z,11Z)/0:0); Meadoyl-CoA; NAD; NADH; PA(20:3(5Z,8Z,11Z)/20:4(5Z,8Z,11Z,14Z)); Phosphate; TG(20:3(5Z,8Z,11Z)/20:4(5Z,8Z,11Z,14Z)/18:3(9Z,12Z,15Z)); Water; α-Linolenoyl-CoA